AGORA 1.03 Bacteroides pyogenes DSM20611: Lipopolysaccharide biosynthesis
Organism: Bacteroides pyogenes DSM20611
30 reactions and 9 genes.

reaction | equation | compartment | EC | gene rule | PMID
KDOPSr: 3-deoxy-D-manno-octulosonic-acid 8-phosphate synthease, reversible | D-Arabinose 5-phosphate + Water + Phosphoenolpyruvate ⇌ 3-Deoxy-D-manno-octulosonate 8-phosphate + hydrogenphosphate | cytosol | - | g.207059.CDS.2548 | -
KDOPP: 3-deoxy-manno-octulosonate-8-phosphatase | Water + 3-Deoxy-D-manno-octulosonate 8-phosphate → 3-Deoxy-D-manno-2-octulosonate + hydrogenphosphate | cytosol | 3.1.3.45 | g.207059.CDS.1236 | -
KDOCT2: 3-deoxy-manno-octulosonate cytidylyltransferase | CTP + 3-Deoxy-D-manno-2-octulosonate → CMP-3-deoxy-D-manno-octulosonate + Diphosphate | cytosol | 2.7.7.38 | g.207059.CDS.2118 or g.207059.CDS.50 | -
CDOSKT: 3-deoxy-D-manno-octulosonic acid transferase | CMP-3-deoxy-D-manno-octulosonate + KDO-lipid IV(A) ⇌ CMP + proton + KDO(2)-lipid IV(A) | cytosol | - | unknown gene | -
EDTXS1: Endotoxin Synthesis (lauroyl transferase) | Dodecanoyl-ACP (n-C12:0ACP) + KDO(2)-lipid IV(A) → acyl carrier protein + KDO(2)-lipid IV(A) with laurate | cytosol | 2.3.1.241 | g.207059.CDS.2344 | -
EDTXS2: Endotoxin Synthesis (myristoyl transferase) | KDO(2)-lipid IV(A) with laurate + Myristoyl-ACP (n-C14:0ACP) → acyl carrier protein + KDO(2)-lipid (A) | cytosol | 2.3.1.243 | unknown gene | -
HEPT1: heptosyltransferase I (LPS core synthesis) | ADP-L-glycero-D-manno-heptose + KDO(2)-lipid (A) → ADP + proton + heptosyl-kdo2-lipidA | cytosol | 2.4 | unknown gene | -
HEPT2: heptosyltransferase II (LPS core synthesis) | ADP-L-glycero-D-manno-heptose + heptosyl-kdo2-lipidA → ADP + proton + heptosyl-heptosyl-kdo2-lipidA | cytosol | 2 | unknown gene | -
HEPK1: LPS heptose kinase I (LPS core synthesis) | ATP + heptosyl-heptosyl-kdo2-lipidA → ADP + proton + phospho-heptosyl-heptosyl-kdo2-lipidA | cytosol | - | unknown gene | -
HEPT3: heptosyltransferase III (LPS core synthesis) | ADP-L-glycero-D-manno-heptose + phospho-heptosyl-heptosyl-kdo2-lipidA → ADP + proton + heptosyl-phospho-heptosyl-heptosyl-kdo2-lipidA | cytosol | - | unknown gene | -
HEPK2: LPS heptose kinase II (LPS core synthesis) | ATP + heptosyl-phospho-heptosyl-heptosyl-kdo2-lipidA → ADP + proton + phospho-heptosyl-phospho-heptosyl-heptosyl-kdo2-lipidA | cytosol | - | unknown gene | -
MOAT3C: 3-deoxy-D-manno-octulosonic acid transferase III (LPS core biosynthesis) | CMP-3-deoxy-D-manno-octulosonate + phospho-heptosyl-phospho-heptosyl-heptosyl-kdo2-lipidA → CMP + proton + kdo-phospho-heptosyl-phospho-heptosyl-heptosyl-kdo2-lipidA | cytosol | - | unknown gene | -
RHAT1: rhamnosyltransferase I (LPS core biosynthesis) | dTDP-L-rhamnose + kdo-phospho-heptosyl-phospho-heptosyl-heptosyl-kdo2-lipidA → dTDP + proton + inner core oligosaccharide lipid A (E coli) | cytosol | - | unknown gene | -
GLCTR1: glucosyltransferase I (LPS core synthesis) | inner core oligosaccharide lipid A (E coli) + UDPglucose → glucosyl-inner core oligosaccharide lipid A + proton + UDP | cytosol | - | unknown gene | -
GALT1: galactosyltransferase I (LPS core synthesis) | glucosyl-inner core oligosaccharide lipid A + UDPglucose → galactosyl-glucosyl-inner core oligosaccharide lipid A + proton + UDP | cytosol | - | unknown gene | -
GLCTR2: glucosyltransferase II (LPS core synthesis) | galactosyl-glucosyl-inner core oligosaccharide lipid A + UDPglucose → glucosyl-galactosyl-glucosyl-inner core oligosaccharide lipid A + proton + UDP | cytosol | - | unknown gene | -
GLCTR3: glucosyltransferase III (LPS core synthesis) | glucosyl-galactosyl-glucosyl-inner core oligosaccharide lipid A + UDPglucose → glucosyl-glucosyl-galactosyl-glucosyl-inner core oligosaccharide lipid A + proton + UDP | cytosol | - | unknown gene | -
HEPT4: heptosyltransferase IV (LPS core synthesis) | ADP-L-glycero-D-manno-heptose + glucosyl-glucosyl-galactosyl-glucosyl-inner core oligosaccharide lipid A → ADP + core oligosaccharide lipid A + proton | cytosol | 2.4.1.56 | unknown gene | -
MOAT: 3-deoxy-D-manno-octulosonic acid transferase | CMP-3-deoxy-D-manno-octulosonate + 2,3,23-Tetrakis(beta-hydroxymyristoyl)-D-glucosaminyl-1,6-beta-D-glucosamine 1,4-bisphosphate → CMP + proton + KDO-lipid IV(A) | cytosol | 2.4.99.12 | unknown gene | -
S7PIr: sedoheptulose 7-phosphate isomerase (reversible) | Sedoheptulose 7-phosphate ⇌ D-Glycero-D-manno-heptose 7-phosphate | cytosol | - | unknown gene | -
GMHEPK: D-glycero-D-manno-heptose 7-phosphate kinase | ATP + D-Glycero-D-manno-heptose 7-phosphate → ADP + D-Glycero-D-manno-heptose 1,7-bisphosphate + proton | cytosol | - | unknown gene | -
GMHEPPA: D-glycero-D-manno-heptose 1,7-bisphosphate phosphatase | D-Glycero-D-manno-heptose 1,7-bisphosphate + Water → D-Glycero-D-manno-heptose 1-phosphate + hydrogenphosphate | cytosol | - | unknown gene | -
GMHEPAT: D-glycero-D-manno-hepose 1-phosphate adenyltransferase | ATP + D-Glycero-D-manno-heptose 1-phosphate + proton → ADP-D-glycero-D-manno-heptose + Diphosphate | cytosol | 2.7.7.70 | unknown gene | -
AGMHE: ADP-D-glycero-D-manno-heptose epimerase | ADP-D-glycero-D-manno-heptose → ADP-L-glycero-D-manno-heptose | cytosol | 5.1.3.20 | unknown gene | -
TDPDRRr: dTDP-4-dehydrorhamnose reductase, reversible | dTDP-4-dehydro-6-deoxy-L-mannose(2-) + proton + Nicotinamide adenine dinucleotide phosphate - reduced ⇌ dTDP-L-rhamnose + Nicotinamide adenine dinucleotide phosphate | cytosol | - | g.207059.CDS.2331 or g.207059.CDS.2331 | -
UHGADA: UDP-3-O-acetylglucosamine deacetylase | Water + UDP-3-O-(3-hydroxytetradecanoyl)-N-acetylglucosamine → acetate + UDP-3-O-(3-hydroxytetradecanoyl)-D-glucosamine | cytosol | 3.5.1.108 | unknown gene | -
U23GAAT: UDP-3-O-(3-hydroxymyristoyl)glucosamine acyltransferase | (R)-3-Hydroxytetradecanoyl-[acyl-carrier protein] + UDP-3-O-(3-hydroxytetradecanoyl)-D-glucosamine → acyl carrier protein + proton + UDP-2,3-bis(3-hydroxytetradecanoyl)glucosamine | cytosol | 2.3.1.191 | g.207059.CDS.948 | -
LPADSS: Lipid A disaccaride synthase | 2,3-Bis(3-hydroxytetradecanoyl)-beta-D-glucosaminyl 1-phosphate + UDP-2,3-bis(3-hydroxytetradecanoyl)glucosamine → proton + Lipid A Disaccharide + UDP | cytosol | 2.4.1.182 | g.207059.CDS.735 | -
TDSK: Tetraacyldisaccharide 4kinase | ATP + Lipid A Disaccharide → ADP + proton + 2,3,23-Tetrakis(beta-hydroxymyristoyl)-D-glucosaminyl-1,6-beta-D-glucosamine 1,4-bisphosphate | cytosol | 2.7.1.130 | g.207059.CDS.1164 | -
USHD: UDP-sugar hydrolase | Water + UDP-2,3-bis(3-hydroxytetradecanoyl)glucosamine → 2 proton + 2,3-Bis(3-hydroxytetradecanoyl)-beta-D-glucosaminyl 1-phosphate + UMP | cytosol | 3.6.1.54 | unknown gene | -